A KEGG organism pathway
Organism: Secondary endosymbiont of Heteropsylla cubana (Prokaryotes > Bacteria > Enterobacteria > unclassified aphid symbionts)
Projected from a reference pathway through KEGG orthologs, so not all of it need apply to this organism.

[Reactions]
D-Glucose 1-phosphate <=> D-Glucose 6-phosphate (R08639, EC 5.4.2.2). Catalysed by phosphoglucomutase: A35E_00450.
1D-myo-Inositol 3-phosphate => myo-Inositol. 1D-myo-Inositol 3-phosphate + H2O <=> myo-Inositol + Orthophosphate (R01187, EC 3.1.3.25). Catalysed by myo-inositol-1(or 4)-monophosphatase: A35E_00492.

Name of this pathway: Streptomycin biosynthesis - Secondary endosymbiont of Heteropsylla cubana
KEGG pathway sehc00521
Class: Metabolism > Biosynthesis of other secondary metabolites
